EMBL GEMs Clostridium clariflavum DSM 19732: Glycine and Serine Metabolism
Organism: Clostridium clariflavum DSM 19732
8 reactions and 6 genes.
The model file names no subsystems; reactions are grouped by the subsystem or pathway that their identifiers have in BiGG, VMH, KEGG or MetaCyc, so a group may be only a fragment of its pathway.

1. Alanine glyoxylate aminotransferase  irreversible, EC 2.6.1.44
   L-Alanine + Glyoxylate <=> Glycine + Pyruvate  (cytosol)

2. Glycine hydroxymethyltransferase, reversible, EC 2.1.2.1
   L-Serine + 5,6,7,8-Tetrahydrofolate <=> Glycine + H2O + 5,10-Methylenetetrahydrofolate  (cytosol)
   Genes: WP_014254708.1 or WP_014256034.1

3. Glycine C-acetyltransferase, EC 2.3.1.37
   Acetyl-CoA + Glycine <=> L-2-Amino-3-oxobutanoate + CoA  (cytosol)

4. Glycerate kinase, EC 2.7.1.31
   ATP + (R)-Glycerate => D-Glycerate 2-phosphate + ADP + H+  (cytosol)

5. Phosphoglycerate dehydrogenase, EC 1.1.1.95
   3-Phospho-D-glycerate + NAD+ => 3-Phosphohydroxypyruvate + H+ + NADH  (cytosol)
   Genes: WP_014256362.1

6. Phosphoserine transaminase, EC 2.6.1.52
   3-Phosphohydroxypyruvate + L-Glutamate => 2-Oxoglutarate + O-Phospho-L-serine  (cytosol)
   Genes: WP_014256274.1

7. Phosphoserine phosphatase (L-serine), EC 3.1.3.3
   H2O + O-Phospho-L-serine => Phosphate + L-Serine  (cytosol)
   Genes: WP_014254633.1

8. L-serine deaminase, EC 4.3.1.19
   L-Serine => Ammonium + Pyruvate  (cytosol)
   Genes: WP_014255082.1

Genes: WP_014254708.1, WP_014256034.1, WP_014256362.1, WP_014256274.1, WP_014254633.1, WP_014255082.1